One subsystem of AGORA2 Escherichia coli KTE88, a genome-scale metabolic model of Escherichia coli KTE88, version 2.01: 133 reactions and 14 genes.

1. 10-methyl-trans-undec-2-enoyl-ACPNAD+ oxidoreductase (A-specific), EC 1.3.1.9
   10-methyl-trans-undec-2-enoyl-ACP + H+ + NADH -> 10-methyl-undecanoyl-ACP + NAD+  (cytosol)
   Genes: WGS_RS17475
   MetaNetX MNXR27722

2. 10-methyl-undecanoyl-ACPmalonyl-[acyl-carrier-protein] C-acyltransferase (decarboxylating), EC 2.3.1.41
   10-methyl-undecanoyl-ACP + H+ + Malonyl-[acyl-carrier protein] -> 12-methyl-3-oxo-tridecanoyl-ACP + acyl carrier protein + CO2  (cytosol)
   Genes: WGS_RS18450 and WGS_RS18430
   MetaNetX MNXR47572

3. 12-methyl-3-oxo-tridecanoyl-ACPNADP+ oxidoreductase, EC 1.1.1.100
   12-methyl-3-oxo-tridecanoyl-ACP + H+ + NADPH <-> 12-methyl-3-hydroxy-tridecanoyl-ACP + NADP+  (cytosol)
   Genes: WGS_RS02785 or WGS_RS18440
   MetaNetX MNXR27700

4. Fatty-acyl-ACP synthase (n-C14:0ACP), reversed
   acyl carrier protein + CO2 + H2O + Myristoyl-ACP (n-C14:0ACP) + 2 NADP+ -> Dodecanoyl-ACP (n-C12:0ACP) + 3 H+ + Malonyl-[acyl-carrier protein] + 2 NADPH  (cytosol)
   MetaNetX MNXR55397

5. 3-oxoacyl-[acyl-carrier-protein] synthase (n-C14:0), EC 2.3.1.41
   Dodecanoyl-ACP (n-C12:0ACP) + H+ + Malonyl-[acyl-carrier protein] -> 3-Oxotetradecanoyl-[acyl-carrier protein] + acyl carrier protein + CO2  (cytosol)
   Genes: (WGS_RS18430 and WGS_RS18450) or WGS_RS12495
   MetaNetX MNXR81382

6. 3-oxoacyl-[acyl-carrier-protein] reductase (n-C14:0), EC 1.1.1.100
   3-Oxotetradecanoyl-[acyl-carrier protein] + H+ + NADPH <-> (R)-3-Hydroxytetradecanoyl-[acyl-carrier protein] + NADP+  (cytosol)
   Genes: WGS_RS18440 or WGS_RS02785
   MetaNetX MNXR68185

7. 3-hydroxyacyl-[acyl-carrier-protein] dehydratase (n-C14:0), EC 4.2.1.59
   (R)-3-Hydroxytetradecanoyl-[acyl-carrier protein] -> H2O + trans-Tetradec-2-enoyl-[acyl-carrier protein]  (cytosol)
   MetaNetX MNXR68170

8. enoyl-[acyl-carrier-protein] reductase (NADH) (n-C14:0), EC 1.3.1.9
   H+ + NADH + trans-Tetradec-2-enoyl-[acyl-carrier protein] -> Myristoyl-ACP (n-C14:0ACP) + NAD+  (cytosol)
   Genes: WGS_RS17475
   MetaNetX MNXR68773

9. 3-oxoacyl-[acyl-carrier-protein] synthase (n-C16:0), EC 2.3.1.41
   H+ + Malonyl-[acyl-carrier protein] + Myristoyl-ACP (n-C14:0ACP) -> 3-Oxohexadecanoyl-[acyl-carrier protein] + acyl carrier protein + CO2  (cytosol)
   Genes: (WGS_RS18450 and WGS_RS18430) or WGS_RS12495
   MetaNetX MNXR81383

10. 3-oxoacyl-[acyl-carrier-protein] reductase (n-C16:0), EC 1.1.1.100
   3-Oxohexadecanoyl-[acyl-carrier protein] + H+ + NADPH <-> R-3-hydroxypalmitoyl-[acyl-carrier protein] + NADP+  (cytosol)
   Genes: WGS_RS02785 or WGS_RS18440
   MetaNetX MNXR68186

11. 3-hydroxyacyl-[acyl-carrier-protein] dehydratase (n-C16:0), EC 4.2.1.59
   R-3-hydroxypalmitoyl-[acyl-carrier protein] -> H2O + trans-Hexadec-2-enoyl-[acyl-carrier protein]  (cytosol)
   MetaNetX MNXR68172

12. enoyl-[acyl-carrier-protein] reductase (NADH) (n-C16:0), EC 1.3.1.9
   H+ + NADH + trans-Hexadec-2-enoyl-[acyl-carrier protein] -> NAD+ + Palmitoyl-ACP (n-C16:0ACP)  (cytosol)
   Genes: WGS_RS17475
   MetaNetX MNXR74372

13. 3-oxoacyl-[acyl-carrier-protein] synthase (n-C18:0), EC 2.3.1.41
   H+ + Malonyl-[acyl-carrier protein] + Palmitoyl-ACP (n-C16:0ACP) -> 3-Oxooctadecanoyl-[acyl-carrier protein] + acyl carrier protein + CO2  (cytosol)
   Genes: WGS_RS18450 and WGS_RS18430
   MetaNetX MNXR79893

14. 3-oxoacyl-[acyl-carrier-protein] reductase (n-C18:0), EC 1.1.1.100
   3-Oxooctadecanoyl-[acyl-carrier protein] + H+ + NADPH <-> (R)-3-Hydroxyoctadecanoyl-[acyl-carrier protein] + NADP+  (cytosol)
   Genes: WGS_RS02785 or WGS_RS18440
   MetaNetX MNXR27735

15. 3-hydroxyacyl-[acyl-carrier-protein] dehydratase (n-C18:0), EC 4.2.1.59
   (R)-3-Hydroxyoctadecanoyl-[acyl-carrier protein] -> H2O + trans-octadec-2-enoyl-[acyl-carrier protein]  (cytosol)
   MetaNetX MNXR27736

16. enoyl-[acyl-carrier-protein] reductase (NADH) (n-C18:0), EC 1.3.1.9
   H+ + NADH + trans-octadec-2-enoyl-[acyl-carrier protein] -> NAD+ + Octadecanoyl-ACP (n-C18:0ACP)  (cytosol)
   Genes: WGS_RS17475
   MetaNetX MNXR27738

17. 3-oxoacyl-[acyl-carrier-protein] synthase (n-C10:0), EC 2.3.1.41
   H+ + Malonyl-[acyl-carrier protein] + Octanoyl-ACP (n-C8:0ACP) -> 3-Oxodecanoyl-[acyl-carrier protein] + acyl carrier protein + CO2  (cytosol)
   Genes: (WGS_RS18430 and WGS_RS18450) or WGS_RS12495
   MetaNetX MNXR81380

18. 3-oxoacyl-[acyl-carrier-protein] reductase (n-C10:0), EC 1.1.1.100
   3-Oxodecanoyl-[acyl-carrier protein] + H+ + NADPH <-> (R)-3-Hydroxydecanoyl-[acyl-carrier protein] + NADP+  (cytosol)
   Genes: WGS_RS18440 or WGS_RS02785
   MetaNetX MNXR68183

19. 3-hydroxyacyl-[acyl-carrier-protein] dehydratase (n-C10:0), EC 4.2.1.59
   (R)-3-Hydroxydecanoyl-[acyl-carrier protein] -> H2O + trans-Dec-2-enoyl-[acyl-carrier protein]  (cytosol)
   MetaNetX MNXR68167

20. enoyl-[acyl-carrier-protein] reductase (NADH) (n-C10:0), EC 1.3.1.9
   H+ + NADH + trans-Dec-2-enoyl-[acyl-carrier protein] -> Decanoyl-ACP (n-C10:0ACP) + NAD+  (cytosol)
   Genes: WGS_RS17475
   MetaNetX MNXR68768

21. 3-oxoacyl-[acyl-carrier-protein] synthase (n-C12:0), EC 2.3.1.41
   Decanoyl-ACP (n-C10:0ACP) + H+ + Malonyl-[acyl-carrier protein] -> 3-Oxododecanoyl-[acyl-carrier protein] + acyl carrier protein + CO2  (cytosol)
   Genes: (WGS_RS18430 and WGS_RS18450) or WGS_RS12495
   MetaNetX MNXR81381

22. 3-oxoacyl-[acyl-carrier-protein] reductase (n-C12:0), EC 1.1.1.100
   3-Oxododecanoyl-[acyl-carrier protein] + H+ + NADPH <-> (R)-3-Hydroxydodecanoyl-[acyl-carrier protein] + NADP+  (cytosol)
   Genes: WGS_RS02785 or WGS_RS18440
   MetaNetX MNXR68184

23. 3-hydroxyacyl-[acyl-carrier-protein] dehydratase (n-C12:0), EC 4.2.1.59
   (R)-3-Hydroxydodecanoyl-[acyl-carrier protein] -> H2O + trans-Dodec-2-enoyl-[acyl-carrier protein]  (cytosol)
   MetaNetX MNXR68168

24. enoyl-[acyl-carrier-protein] reductase (NADH) (n-C12:0), EC 1.3.1.9
   H+ + NADH + trans-Dodec-2-enoyl-[acyl-carrier protein] -> Dodecanoyl-ACP (n-C12:0ACP) + NAD+  (cytosol)
   Genes: WGS_RS17475
   MetaNetX MNXR68770

25. 10-methyl-dodecanoyl-ACPmalonyl-[acyl-carrier-protein] C-acyltransferase (decarboxylating), EC 2.3.1.41
   10-methyl-dodecanoyl-ACP + H+ + Malonyl-[acyl-carrier protein] -> 12-methyl-3-oxo-tetra-decanoyl-ACP + acyl carrier protein + CO2  (cytosol)
   Genes: WGS_RS18430 and WGS_RS18450
   MetaNetX MNXR47558

26. 12-methyl-3-oxo-tetra-decanoyl-ACPNADP+ oxidoreductase, EC 1.1.1.100
   12-methyl-3-oxo-tetra-decanoyl-ACP + H+ + NADPH <-> 12-methyl-3-hydroxy-tetra-decanoyl-ACP + NADP+  (cytosol)
   Genes: WGS_RS02785 or WGS_RS18440
   MetaNetX MNXR27650

27. 12-methyl-3-hydroxy-tetra-decanoyl-ACP hydro-lyase, EC 4.2.1.59
   12-methyl-3-hydroxy-tetra-decanoyl-ACP -> 12-methyl-trans-tetra-dec-2-enoyl-ACP + H2O  (cytosol)
   MetaNetX MNXR27651

28. 12-methyl-trans-tetra-dec-2-enoyl-ACPNAD+ oxidoreductase (A-specific), EC 1.3.1.9
   12-methyl-trans-tetra-dec-2-enoyl-ACP + H+ + NADH -> 12-methyl-tetra-decanoyl-ACP + NAD+  (cytosol)
   Genes: WGS_RS17475
   MetaNetX MNXR27711

29. 12-methyl-tetra-decanoyl-ACPmalonyl-[acyl-carrier-protein] C-acyltransferase (decarboxylating), EC 2.3.1.41
   12-methyl-tetra-decanoyl-ACP + H+ + Malonyl-[acyl-carrier protein] -> 14-methyl-3-oxo-hexa-decanoyl-ACP + acyl carrier protein + CO2  (cytosol)
   Genes: WGS_RS18430 and WGS_RS18450
   MetaNetX MNXR47559

30. 14-methyl-3-oxo-hexa-decanoyl-ACPNADP+ oxidoreductase, EC 1.1.1.100
   14-methyl-3-oxo-hexa-decanoyl-ACP + H+ + NADPH <-> 14-methyl-3-hydroxy-hexa-decanoyl-ACP + NADP+  (cytosol)
   Genes: WGS_RS18440 or WGS_RS02785
   MetaNetX MNXR27654

31. 14-methyl-3-hydroxy-hexa-decanoyl-ACP hydro-lyase, EC 4.2.1.59
   14-methyl-3-hydroxy-hexa-decanoyl-ACP -> 14-methyl-trans-hexa-dec-2-enoyl-ACP + H2O  (cytosol)
   MetaNetX MNXR27655

32. 14-methyl-trans-hexa-dec-2-enoyl-ACPNAD+ oxidoreductase (A-specific), EC 1.3.1.9
   14-methyl-trans-hexa-dec-2-enoyl-ACP + H+ + NADH -> 14-methyl-hexa-decanoyl-ACP + NAD+  (cytosol)
   Genes: WGS_RS17475
   MetaNetX MNXR27712

33. 11-methyl-dodecanoyl-ACPmalonyl-[acyl-carrier-protein] C-acyltransferase (decarboxylating), EC 2.3.1.41
   11-methyl-dodecanoyl-ACP + H+ + Malonyl-[acyl-carrier protein] -> 13-methyl-3-oxo-tetra-decanoyl-ACP + acyl carrier protein + CO2  (cytosol)
   Genes: WGS_RS18430 and WGS_RS18450
   MetaNetX MNXR47565

34. 13-methyl-3-oxo-tetra-decanoyl-ACPNADP+ oxidoreductase, EC 1.1.1.100
   13-methyl-3-oxo-tetra-decanoyl-ACP + H+ + NADPH <-> 13-methyl-3-hydroxy-tetra-decanoyl-ACP + NADP+  (cytosol)
   Genes: WGS_RS02785 or WGS_RS18440
   MetaNetX MNXR27675

35. 13-methyl-3-hydroxy-tetra-decanoyl-ACP hydro-lyase, EC 4.2.1.59
   13-methyl-3-hydroxy-tetra-decanoyl-ACP -> 13-methyl-trans-tetra-dec-2-enoyl-ACP + H2O  (cytosol)
   MetaNetX MNXR27676

36. 13-methyl-trans-tetra-dec-2-enoyl-ACPNAD+ oxidoreductase (A-specific), EC 1.3.1.9
   13-methyl-trans-tetra-dec-2-enoyl-ACP + H+ + NADH -> 13-methyl-tetra-decanoyl-ACP + NAD+  (cytosol)
   Genes: WGS_RS17475
   MetaNetX MNXR27717

37. 13-methyl-tetra-decanoyl-ACPmalonyl-[acyl-carrier-protein] C-acyltransferase (decarboxylating), EC 2.3.1.41
   13-methyl-tetra-decanoyl-ACP + H+ + Malonyl-[acyl-carrier protein] -> 15-methyl-3-oxo-hexa-decanoyl-ACP + acyl carrier protein + CO2  (cytosol)
   Genes: WGS_RS18450 and WGS_RS18430
   MetaNetX MNXR47566

38. 15-methyl-3-oxo-hexa-decanoyl-ACPNADP+ oxidoreductase, EC 1.1.1.100
   15-methyl-3-oxo-hexa-decanoyl-ACP + H+ + NADPH <-> 15-methyl-3-hydroxy-hexa-decanoyl-ACP + NADP+  (cytosol)
   Genes: WGS_RS18440 or WGS_RS02785
   MetaNetX MNXR27679

39. 15-methyl-3-hydroxy-hexa-decanoyl-ACP hydro-lyase, EC 4.2.1.59
   15-methyl-3-hydroxy-hexa-decanoyl-ACP -> 15-methyl-trans-hexa-dec-2-enoyl-ACP + H2O  (cytosol)
   MetaNetX MNXR27680

40. 15-methyl-trans-hexa-dec-2-enoyl-ACPNAD+ oxidoreductase (A-specific), EC 1.3.1.9
   15-methyl-trans-hexa-dec-2-enoyl-ACP + H+ + NADH -> 15-methyl-hexa-decanoyl-ACP + NAD+  (cytosol)
   Genes: WGS_RS17475
   MetaNetX MNXR27718

41. 12-methyl-tridecanoyl-ACPmalonyl-[acyl-carrier-protein] C-acyltransferase (decarboxylating), EC 2.3.1.41
   12-methyl-tridecanoyl-ACP + H+ + Malonyl-[acyl-carrier protein] -> 14-methyl-3-oxo-pentadecanoyl-ACP + acyl carrier protein + CO2  (cytosol)
   Genes: WGS_RS18450 and WGS_RS18430
   MetaNetX MNXR47573

42. 14-methyl-3-oxo-pentadecanoyl-ACPNADP+ oxidoreductase, EC 1.1.1.100
   14-methyl-3-oxo-pentadecanoyl-ACP + H+ + NADPH <-> 14-methyl-3-hydroxy-pentadecanoyl-ACP + NADP+  (cytosol)
   Genes: WGS_RS18440 or WGS_RS02785
   MetaNetX MNXR27704

43. 2-methylpropionyl-ACPmalonyl-[acyl-carrier-protein] C-acyltransferase (decarboxylating), EC 2.3.1.41
   2-methylpropionyl-ACP,isobutyryl-ACP + H+ + Malonyl-[acyl-carrier protein] -> 4-methyl-3-oxo-pentanoyl-ACP + acyl carrier protein + CO2  (cytosol)
   Genes: WGS_RS18430 and WGS_RS18450
   MetaNetX MNXR47568

44. 4-methyl-3-oxo-pentanoyl-ACPNADP+ oxidoreductase, EC 1.1.1.100
   4-methyl-3-oxo-pentanoyl-ACP + H+ + NADPH <-> 4-methyl-3-hydroxy-pentanoyl-ACP + NADP+  (cytosol)
   Genes: WGS_RS02785 or WGS_RS18440
   MetaNetX MNXR27684

45. 3-methylbutanoyl-ACPmalonyl-[acyl-carrier-protein] C-acyltransferase (decarboxylating), EC 2.3.1.41
   3-methylbutanoyl-ACP,isovaleryl-ACP + H+ + Malonyl-[acyl-carrier protein] -> 5-methyl-3-oxo-hexanoyl-ACP + acyl carrier protein + CO2  (cytosol)
   Genes: WGS_RS18450 and WGS_RS18430
   MetaNetX MNXR47561

46. 5-methyl-3-oxo-hexanoyl-ACPNADP+ oxidoreductase, EC 1.1.1.100
   5-methyl-3-oxo-hexanoyl-ACP + H+ + NADPH <-> 5-methyl-3-hydroxy-hexanoyl-ACP + NADP+  (cytosol)
   Genes: WGS_RS02785 or WGS_RS18440
   MetaNetX MNXR27659

47. 5-methyl-3-hydroxy-hexanoyl-ACP hydro-lyase, EC 4.2.1.59
   5-methyl-3-hydroxy-hexanoyl-ACP -> 5-methyl-trans-hex-2-enoyl-ACP + H2O  (cytosol)
   MetaNetX MNXR27660

48. 5-methyl-trans-hex-2-enoyl-ACPNAD+ oxidoreductase (A-specific), EC 1.3.1.9
   5-methyl-trans-hex-2-enoyl-ACP + H+ + NADH -> 5-methyl-hexanoyl-ACP + NAD+  (cytosol)
   Genes: WGS_RS17475
   MetaNetX MNXR27713

49. 5-methyl-hexanoyl-ACPmalonyl-[acyl-carrier-protein] C-acyltransferase (decarboxylating), EC 2.3.1.41
   5-methyl-hexanoyl-ACP + H+ + Malonyl-[acyl-carrier protein] -> 7-methyl-3-oxo-octanoyl-ACP + acyl carrier protein + CO2  (cytosol)
   Genes: WGS_RS18430 and WGS_RS18450
   MetaNetX MNXR47562

50. 7-methyl-3-oxo-octanoyl-ACPNADP+ oxidoreductase, EC 1.1.1.100
   7-methyl-3-oxo-octanoyl-ACP + H+ + NADPH <-> 7-methyl-3-hydroxy-octanoyl-ACP + NADP+  (cytosol)
   Genes: WGS_RS02785 or WGS_RS18440
   MetaNetX MNXR27663

51. 7-methyl-3-hydroxy-octanoyl-ACP hydro-lyase, EC 4.2.1.59
   7-methyl-3-hydroxy-octanoyl-ACP -> 7-methyl-trans-oct-2-enoyl-ACP + H2O  (cytosol)
   MetaNetX MNXR27664

52. 7-methyl-trans-oct-2-enoyl-ACPNAD+ oxidoreductase (A-specific), EC 1.3.1.9
   7-methyl-trans-oct-2-enoyl-ACP + H+ + NADH -> 7-methyl-octanoyl-ACP + NAD+  (cytosol)
   Genes: WGS_RS17475
   MetaNetX MNXR27714

53. 7-methyl-octanoyl-ACPmalonyl-[acyl-carrier-protein] C-acyltransferase (decarboxylating), EC 2.3.1.41
   7-methyl-octanoyl-ACP + H+ + Malonyl-[acyl-carrier protein] -> 9-methyl-3-oxo-decanoyl-ACP + acyl carrier protein + CO2  (cytosol)
   Genes: WGS_RS18450 and WGS_RS18430
   MetaNetX MNXR47563

54. 9-methyl-3-oxo-decanoyl-ACPNADP+ oxidoreductase, EC 1.1.1.100
   9-methyl-3-oxo-decanoyl-ACP + H+ + NADPH <-> 9-methyl-3-hydroxy-decanoyl-ACP + NADP+  (cytosol)
   Genes: WGS_RS18440 or WGS_RS02785
   MetaNetX MNXR27667

55. 9-methyl-3-hydroxy-decanoyl-ACP hydro-lyase, EC 4.2.1.59
   9-methyl-3-hydroxy-decanoyl-ACP -> 9-methyl-trans-dec-2-enoyl-ACP + H2O  (cytosol)
   MetaNetX MNXR27668

56. 9-methyl-trans-dec-2-enoyl-ACPNAD+ oxidoreductase (A-specific), EC 1.3.1.9
   9-methyl-trans-dec-2-enoyl-ACP + H+ + NADH -> 9-methyl-decanoyl-ACP + NAD+  (cytosol)
   Genes: WGS_RS17475
   MetaNetX MNXR27715

57. 9-methyl-decanoyl-ACPmalonyl-[acyl-carrier-protein] C-acyltransferase (decarboxylating), EC 2.3.1.41
   9-methyl-decanoyl-ACP + H+ + Malonyl-[acyl-carrier protein] -> 11-methyl-3-oxo-dodecanoyl-ACP + acyl carrier protein + CO2  (cytosol)
   Genes: WGS_RS18430 and WGS_RS18450
   MetaNetX MNXR47564

58. 11-methyl-3-oxo-dodecanoyl-ACPNADP+ oxidoreductase, EC 1.1.1.100
   11-methyl-3-oxo-dodecanoyl-ACP + H+ + NADPH <-> 11-methyl-3-hydroxy-dodecanoyl-ACP + NADP+  (cytosol)
   Genes: WGS_RS02785 or WGS_RS18440
   MetaNetX MNXR27671

59. 11-methyl-3-hydroxy-dodecanoyl-ACP hydro-lyase, EC 4.2.1.59
   11-methyl-3-hydroxy-dodecanoyl-ACP -> 11-methyl-trans-dodec-2-enoyl-ACP + H2O  (cytosol)
   MetaNetX MNXR27672

60. 11-methyl-trans-dodec-2-enoyl-ACPNAD+ oxidoreductase (A-specific), EC 1.3.1.9
   11-methyl-trans-dodec-2-enoyl-ACP + H+ + NADH -> 11-methyl-dodecanoyl-ACP + NAD+  (cytosol)
   Genes: WGS_RS17475
   MetaNetX MNXR27716

61. 4-methyl-3-oxo-hexanoyl-ACPmalonyl-[acyl-carrier-protein] C-acyltransferase (decarboxylating), EC 2.3.1.41
   2-methylbutanoyl-ACP,2-methylbutyryl-ACP + H+ + Malonyl-[acyl-carrier protein] -> 4-methyl-3-oxo-hexanoyl-ACP + acyl carrier protein + CO2  (cytosol)
   Genes: WGS_RS18430 and WGS_RS18450
   MetaNetX MNXR47554

62. 4-methyl-3-oxo-hexanoyl-ACPNADP+ oxidoreductase, EC 1.1.1.100
   4-methyl-3-oxo-hexanoyl-ACP + H+ + NADPH <-> 4-methyl-3-hydroxy-hexanoyl-ACP + NADP+  (cytosol)
   Genes: WGS_RS02785 or WGS_RS18440
   MetaNetX MNXR27634

63. 4-methyl-3-hydroxy-hexanoyl-ACP hydro-lyase, EC 4.2.1.59
   4-methyl-3-hydroxy-hexanoyl-ACP -> 4-methyl-trans-hex-2-enoyl-ACP + H2O  (cytosol)
   MetaNetX MNXR27635

64. 4-methyl-trans-hex-2-enoyl-ACPNAD+ oxidoreductase (A-specific), EC 1.3.1.9
   4-methyl-trans-hex-2-enoyl-ACP + H+ + NADH -> 4-methyl-hexanoyl-ACP + NAD+  (cytosol)
   Genes: WGS_RS17475
   MetaNetX MNXR27707

65. 4-methyl-hexanoyl-ACPmalonyl-[acyl-carrier-protein] C-acyltransferase (decarboxylating), EC 2.3.1.41
   4-methyl-hexanoyl-ACP + H+ + Malonyl-[acyl-carrier protein] -> 6-methyl-3-oxo-octanoyl-ACP + acyl carrier protein + CO2  (cytosol)
   Genes: WGS_RS18450 and WGS_RS18430
   MetaNetX MNXR47555

66. 6-methyl-3-oxo-octanoyl-ACPNADP+ oxidoreductase, EC 1.1.1.100
   6-methyl-3-oxo-octanoyl-ACP + H+ + NADPH <-> 6-methyl-3-hydroxy-octanoyl-ACP + NADP+  (cytosol)
   Genes: WGS_RS02785 or WGS_RS18440
   MetaNetX MNXR27638

67. 6-methyl-3-hydroxy-octanoyl-ACP hydro-lyase, EC 4.2.1.59
   6-methyl-3-hydroxy-octanoyl-ACP -> 6-methyl-trans-oct-2-enoyl-ACP + H2O  (cytosol)
   MetaNetX MNXR27639

68. 6-methyl-trans-oct-2-enoyl-ACPNAD+ oxidoreductase (A-specific), EC 1.3.1.9
   6-methyl-trans-oct-2-enoyl-ACP + H+ + NADH -> 6-methyl-octanoyl-ACP + NAD+  (cytosol)
   Genes: WGS_RS17475
   MetaNetX MNXR27708

69. 6-methyl-octanoyl-ACPmalonyl-[acyl-carrier-protein] C-acyltransferase (decarboxylating), EC 2.3.1.41
   6-methyl-octanoyl-ACP + H+ + Malonyl-[acyl-carrier protein] -> 8-methyl-3-oxo-decanoyl-ACP + acyl carrier protein + CO2  (cytosol)
   Genes: WGS_RS18430 and WGS_RS18450
   MetaNetX MNXR47556

70. 8-methyl-3-oxo-decanoyl-ACPNADP+ oxidoreductase, EC 1.1.1.100
   8-methyl-3-oxo-decanoyl-ACP + H+ + NADPH <-> 8-methyl-3-hydroxy-decanoyl-ACP + NADP+  (cytosol)
   Genes: WGS_RS02785 or WGS_RS18440
   MetaNetX MNXR27642

71. 8-methyl-3-hydroxy-decanoyl-ACP hydro-lyase, EC 4.2.1.59
   8-methyl-3-hydroxy-decanoyl-ACP -> 8-methyl-trans-dec-2-enoyl-ACP + H2O  (cytosol)
   MetaNetX MNXR27643

72. 8-methyl-trans-dec-2-enoyl-ACPNAD+ oxidoreductase (A-specific), EC 1.3.1.9
   8-methyl-trans-dec-2-enoyl-ACP + H+ + NADH -> 8-methyl-decanoyl-ACP + NAD+  (cytosol)
   Genes: WGS_RS17475
   MetaNetX MNXR27709

73. 8-methyl-decanoyl-ACPmalonyl-[acyl-carrier-protein] C-acyltransferase (decarboxylating), EC 2.3.1.41
   8-methyl-decanoyl-ACP + H+ + Malonyl-[acyl-carrier protein] -> 10-methyl-3-oxo-dodecanoyl-ACP + acyl carrier protein + CO2  (cytosol)
   Genes: WGS_RS18450 and WGS_RS18430
   MetaNetX MNXR47557

74. 10-methyl-3-oxo-dodecanoyl-ACPNADP+ oxidoreductase, EC 1.1.1.100
   10-methyl-3-oxo-dodecanoyl-ACP + H+ + NADPH <-> 10-methyl-3-hydroxy-dodecanoyl-ACP + NADP+  (cytosol)
   Genes: WGS_RS18440 or WGS_RS02785
   MetaNetX MNXR27646

75. 10-methyl-3-hydroxy-dodecanoyl-ACP hydro-lyase, EC 4.2.1.59
   10-methyl-3-hydroxy-dodecanoyl-ACP -> 10-methyl-trans-dodec-2-enoyl-ACP + H2O  (cytosol)
   MetaNetX MNXR27647

76. 10-methyl-trans-dodec-2-enoyl-ACPNAD+ oxidoreductase (A-specific), EC 1.3.1.9
   10-methyl-trans-dodec-2-enoyl-ACP + H+ + NADH -> 10-methyl-dodecanoyl-ACP + NAD+  (cytosol)
   Genes: WGS_RS17475
   MetaNetX MNXR27710

77. 4-methyl-pentanoyl-ACPmalonyl-[acyl-carrier-protein] C-acyltransferase (decarboxylating), EC 2.3.1.41
   4-methyl-pentanoyl-ACP + H+ + Malonyl-[acyl-carrier protein] -> 6-methyl-3-oxo-heptanoyl-ACP + acyl carrier protein + CO2  (cytosol)
   Genes: WGS_RS18430 and WGS_RS18450
   MetaNetX MNXR47569

78. 6-methyl-3-oxo-heptanoyl-ACPNADP+ oxidoreductase, EC 1.1.1.100
   6-methyl-3-oxo-heptanoyl-ACP + H+ + NADPH <-> 6-methyl-3-hydroxy-heptanoyl-ACP + NADP+  (cytosol)
   Genes: WGS_RS02785 or WGS_RS18440
   MetaNetX MNXR27688

79. 3-oxoacyl-[acyl-carrier-protein] synthase (n-C6:0), EC 2.3.1.41
   Butyryl-ACP (n-C4:0ACP) + H+ + Malonyl-[acyl-carrier protein] -> 3-Oxohexanoyl-[acyl-carrier protein] + acyl carrier protein + CO2  (cytosol)
   Genes: (WGS_RS18450 and WGS_RS18430) or WGS_RS12495
   MetaNetX MNXR81385

80. 3-oxoacyl-[acyl-carrier-protein] reductase (n-C6:0), EC 1.1.1.100
   3-Oxohexanoyl-[acyl-carrier protein] + H+ + NADPH <-> (R)-3-Hydroxyhexanoyl-[acyl-carrier protein] + NADP+  (cytosol)
   Genes: WGS_RS02785 or WGS_RS18440
   MetaNetX MNXR68190

81. 3-hydroxyacyl-[acyl-carrier-protein] dehydratase (n-C6:0), EC 4.2.1.59
   (R)-3-Hydroxyhexanoyl-[acyl-carrier protein] -> H2O + trans-Hex-2-enoyl-[acyl-carrier protein]  (cytosol)
   MetaNetX MNXR68177

82. enoyl-[acyl-carrier-protein] reductase (NADH) (n-C6:0), EC 1.3.1.9
   H+ + NADH + trans-Hex-2-enoyl-[acyl-carrier protein] -> Hexanoyl-ACP (n-C6:0ACP) + NAD+  (cytosol)
   Genes: WGS_RS17475
   MetaNetX MNXR68780

83. 3-oxoacyl-[acyl-carrier-protein] synthase (n-C8:0), EC 2.3.1.41
   H+ + Hexanoyl-ACP (n-C6:0ACP) + Malonyl-[acyl-carrier protein] -> 3-Oxooctanoyl-[acyl-carrier protein] + acyl carrier protein + CO2  (cytosol)
   Genes: (WGS_RS18450 and WGS_RS18430) or WGS_RS12495
   MetaNetX MNXR81386

84. 3-oxoacyl-[acyl-carrier-protein] reductase (n-C8:0), EC 1.1.1.100
   3-Oxooctanoyl-[acyl-carrier protein] + H+ + NADPH <-> (R)-3-Hydroxyoctanoyl-[acyl-carrier protein] + NADP+  (cytosol)
   Genes: WGS_RS18440 or WGS_RS02785
   MetaNetX MNXR68191

85. 3-hydroxyacyl-[acyl-carrier-protein] dehydratase (n-C8:0), EC 4.2.1.59
   (R)-3-Hydroxyoctanoyl-[acyl-carrier protein] -> H2O + trans-Oct-2-enoyl-[acyl-carrier protein]  (cytosol)
   MetaNetX MNXR68178

86. enoyl-[acyl-carrier-protein] reductase (NADH) (n-C8:0), EC 1.3.1.9
   H+ + NADH + trans-Oct-2-enoyl-[acyl-carrier protein] -> NAD+ + Octanoyl-ACP (n-C8:0ACP)  (cytosol)
   Genes: WGS_RS17475
   MetaNetX MNXR68782

87. 6-methyl-heptanoyl-ACPmalonyl-[acyl-carrier-protein] C-acyltransferase (decarboxylating), EC 2.3.1.41
   6-methyl-heptanoyl-ACP + H+ + Malonyl-[acyl-carrier protein] -> 8-methyl-3-oxo-nonanoyl-ACP + acyl carrier protein + CO2  (cytosol)
   Genes: WGS_RS18450 and WGS_RS18430
   MetaNetX MNXR47570

88. 8-methyl-3-oxo-nonanoyl-ACPNADP+ oxidoreductase, EC 1.1.1.100
   8-methyl-3-oxo-nonanoyl-ACP + H+ + NADPH <-> 8-methyl-3-hydroxy-nonanoyl-ACP + NADP+  (cytosol)
   Genes: WGS_RS18440 or WGS_RS02785
   MetaNetX MNXR27692

89. 8-methyl-nonanoyl-ACPmalonyl-[acyl-carrier-protein] C-acyltransferase (decarboxylating), EC 2.3.1.41
   8-methyl-nonanoyl-ACP + H+ + Malonyl-[acyl-carrier protein] -> 10-methyl-3-oxo-undecanoyl-ACP + acyl carrier protein + CO2  (cytosol)
   Genes: WGS_RS18430 and WGS_RS18450
   MetaNetX MNXR47571

90. 10-methyl-3-oxo-undecanoyl-ACPNADP+ oxidoreductase, EC 1.1.1.100
   10-methyl-3-oxo-undecanoyl-ACP + H+ + NADPH <-> 10-methyl-3-hydroxy-undecanoyl-ACP + NADP+  (cytosol)
   Genes: WGS_RS18440 or WGS_RS02785
   MetaNetX MNXR27696

91. beta-ketoacyl-ACP synthase, EC 2.3.1.41
   Acetyl-ACP + H+ + Malonyl-[acyl-carrier protein] -> acyl carrier protein + Acetoacetyl-ACP + CO2  (cytosol)
   Genes: (WGS_RS18450 and WGS_RS18430) or WGS_RS12495
   MetaNetX MNXR83172

92. 3-oxoacyl-[acyl-carrier-protein] reductase (n-C4:0), EC 1.1.1.100
   Acetoacetyl-ACP + H+ + NADPH <-> (3R)-3-Hydroxyacyl-[acyl-carrier protein] + NADP+  (cytosol)
   Genes: WGS_RS18440 or WGS_RS02785
   MetaNetX MNXR74285

93. 3-hydroxyacyl-[acyl-carrier-protein] dehydratase (n-C4:0), EC 4.2.1.59
   (3R)-3-Hydroxyacyl-[acyl-carrier protein] -> But-2-enoyl-[acyl-carrier protein] + H2O  (cytosol)
   MetaNetX MNXR71008

94. enoyl-[acyl-carrier-protein] reductase (NADH) (n-C4:0), EC 1.3.1.9
   But-2-enoyl-[acyl-carrier protein] + H+ + NADH -> Butyryl-ACP (n-C4:0ACP) + NAD+  (cytosol)
   Genes: WGS_RS17475

95. 12-methyl-trans-tridec-2-enoyl-ACPNAD+ oxidoreductase (A-specific), EC 1.3.1.9
   12-methyl-trans-tridec-2-enoyl-ACP + H+ + NADH -> 12-methyl-tridecanoyl-ACP + NAD+  (cytosol)
   Genes: WGS_RS17475
   MetaNetX MNXR27723

96. 14-methyl-trans-pentadec-2-enoyl-ACPNAD+ oxidoreductase (A-specific), EC 1.3.1.9
   14-methyl-trans-pentadec-2-enoyl-ACP + H+ + NADH -> 14-methyl-pentadecanoyl-ACP + NAD+  (cytosol)
   Genes: WGS_RS17475
   MetaNetX MNXR27724

97. 4-methyl-trans-pent-2-enoyl-ACPNAD+ oxidoreductase (A-specific), EC 1.3.1.9
   4-methyl-trans-pent-2-enoyl-ACP + H+ + NADH -> 4-methyl-pentanoyl-ACP + NAD+  (cytosol)
   Genes: WGS_RS17475
   MetaNetX MNXR27719

98. 6-methyl-trans-hept-2-enoyl-ACPNAD+ oxidoreductase (A-specific), EC 1.3.1.9
   6-methyl-trans-hept-2-enoyl-ACP + H+ + NADH -> 6-methyl-heptanoyl-ACP + NAD+  (cytosol)
   Genes: WGS_RS17475
   MetaNetX MNXR27720

99. 8-methyl-trans-non-2-enoyl-ACPNAD+ oxidoreductase (A-specific), EC 1.3.1.9
   8-methyl-trans-non-2-enoyl-ACP + H+ + NADH -> 8-methyl-nonanoyl-ACP + NAD+  (cytosol)
   Genes: WGS_RS17475
   MetaNetX MNXR27721

100. 3-hydroxyacyl-CoA dehydratase (3-hydroxyisobutyryl-CoA), EC 4.2.1.17
   2-Methylprop-2-enoyl-CoA + H2O -> (S)-3-Hydroxyisobutyryl-CoA  (cytosol)
   Genes: WGS_RS04700 or WGS_RS12410 or WP_001519183.1
   MetaNetX MNXR32870

101. 3-hydroxyacyl-CoA ((R)-3-hydroxybutanoyl-CoA), EC 4.2.1.55
   (R)-3-hydroxybutanoyl-CoA(4-) <-> crotonoyl-CoA(4-) + H2O  (cytosol)
   Genes: WGS_RS02795
   MetaNetX MNXR154

102. 3-hydroxyacyl-CoA dehydratase (3-hydroxybutanoyl-CoA), EC 4.2.1.17
   (S)-3-hydroxybutanoyl-CoA(4-) <-> crotonoyl-CoA(4-) + H2O  (cytosol)
   Genes: WGS_RS04700 or WGS_RS12410 or WP_001519183.1
   MetaNetX MNXR1863

103. 2-Methylprop-2-enoyl-CoA (2-Methylbut-2-enoyl-CoA), EC 4.2.1.17
   2-methylcrotonoyl-CoA(4-) + H2O <-> (2S,3S)-3-hydroxy-2-methylbutanoyl-CoA(4-)  (cytosol)
   Genes: WGS_RS04700 or WGS_RS12410 or WP_001519183.1
   MetaNetX MNXR1873

104. 3-hydroxyacyl-CoA dehydrogenase (2-Methylacetoacetyl-CoA), EC 1.1.1.35
   (2S,3S)-3-hydroxy-2-methylbutanoyl-CoA(4-) + NAD+ <-> 2-methylacetoacetyl-CoA(4-) + H+ + NADH  (cytosol)
   Genes: ((WGS_RS12410 or WGS_RS04700) and unknown gene) or (WGS_RS12410 or WGS_RS04700)
   MetaNetX MNXR2909

105. Fatty-Acid- Coenzyme A Ligase (Tetradecanoate), EC 6.2.1.3
   ATP + CoA + tetradecanoate (n-C14:0) -> AMP + Diphosphate + Tetradecanoyl-CoA (n-C14:0CoA)  (cytosol)
   Genes: WP_001295492.1 or WGS_RS15290

106. C160 Fatty Acid Activation, EC 6.2.1.3
   ATP + CoA + Hexadecanoate (n-C16:0) -> AMP + Palmitoyl-CoA (n-C16:0CoA) + Diphosphate  (cytosol)
   Genes: WP_001295492.1 or WGS_RS15290

107. Fatty-Acid- Coenzyme A Ligase (Hexadecenoate)
   ATP + CoA + Hexadecenoate (n-C16:1) <-> AMP + Hexadecenoyl-CoA (n-C16:1CoA) + Diphosphate  (cytosol)
   Genes: WP_001295492.1 or WGS_RS15290
   MetaNetX MNXR99156

108. C180 Fatty Acid Activation, EC 6.2.1.3
   ATP + CoA + octadecanoate (n-C18:0) -> AMP + Diphosphate + Stearoyl-CoA (n-C18:0CoA)  (cytosol)
   Genes: WGS_RS15290 or WP_001295492.1

109. C181 Fatty Acid Activation, EC 6.2.1.3
   ATP + CoA + octadecenoate (n-C18:1) -> AMP + Octadecenoyl-CoA (n-C18:1CoA) + Diphosphate  (cytosol)
   Genes: WGS_RS15290 or WP_001295492.1

110. fatty-acid--CoA ligase (ANTEISO15), EC 6.2.1.3
   ATP + CoA + Fatty acid (Anteiso-C15:0) <-> fa4coa,Anteiso-C15:0 CoA Anteisopentadecanoyl-CoA + AMP + Diphosphate  (cytosol)
   Genes: WGS_RS15290 or WP_001295492.1
   MetaNetX MNXR27602

111. fatty-acid--CoA ligase (ANTEISO17), EC 6.2.1.3
   ATP + CoA + Fatty acid (Anteiso-C17:0) <-> fa12coa,Anteiso-C17:0 CoA Anteisoheptadecanoyl-CoA + AMP + Diphosphate  (cytosol)
   Genes: WP_001295492.1 or WGS_RS15290
   MetaNetX MNXR27605

112. fatty-acid--CoA ligase (ISO14), EC 6.2.1.3
   ATP + CoA + Fatty acid (Iso-C14:0) <-> AMP + fa1coa,Iso-C14:0 CoA Isotetradecanoyl-CoA + Diphosphate  (cytosol)
   Genes: WP_001295492.1 or WGS_RS15290
   MetaNetX MNXR27601

113. fatty-acid--CoA ligase (ISO15), EC 6.2.1.3
   ATP + CoA + Fatty acid (Iso-C15:0) <-> AMP + fa3coa,Iso-C15:0 CoA Isopentadecanoyl-CoA + Diphosphate  (cytosol)
   Genes: WP_001295492.1 or WGS_RS15290
   MetaNetX MNXR27603

114. fatty-acid--CoA ligase (ISO16), EC 6.2.1.3
   ATP + CoA + Fatty acid (iso-C16:0) <-> AMP + fa6coa,Iso-C16:0 CoA Isohexadecanoyl-CoA + Diphosphate  (cytosol)
   Genes: WGS_RS15290 or WP_001295492.1
   MetaNetX MNXR27604

115. fatty-acid--CoA ligase (ISO17), EC 6.2.1.3
   ATP + CoA + Fatty acid (Iso-C17:0) <-> AMP + fa11coa, Iso-C17:0 CoA Isoheptadecanoyl-CoA + Diphosphate  (cytosol)
   Genes: WGS_RS15290 or WP_001295492.1
   MetaNetX MNXR27606

116. 3-hydroxyacyl-CoA dehydrogenase (acetoacetyl-CoA), EC 1.1.1.35
   Acetoacetyl-CoA + H+ + NADH <-> (S)-3-hydroxybutanoyl-CoA(4-) + NAD+  (cytosol)
   Genes: ((WGS_RS12410 or WGS_RS04700) and unknown gene) or (WGS_RS04700 or WGS_RS12410)
   MetaNetX MNXR2899

117. 3-hydroxyacyl-CoA dehydrogenase (3-oxohexanoyl-CoA), EC 1.1.1.35
   3-Oxohexanoyl-CoA + H+ + NADH <-> (S)-3-Hydroxyhexanoyl-CoA + NAD+  (cytosol)
   Genes: ((WGS_RS04700 or WGS_RS12410) and unknown gene) or (WGS_RS12410 or WGS_RS04700)
   MetaNetX MNXR2901

118. 3-hydroxyacyl-CoA dehydrogenase (3-oxooctanoyl-CoA), EC 1.1.1.35
   3-Oxooctanoyl-CoA + H+ + NADH <-> (S)-3-Hydroxyoctanoyl-CoA + NAD+  (cytosol)
   Genes: (unknown gene and (WGS_RS12410 or WGS_RS04700)) or (WGS_RS12410 or WGS_RS04700)
   MetaNetX MNXR2902

119. 3-hydroxyacyl-CoA dehydratase (3-hydroxyoctanoyl-CoA), EC 4.2.1.17
   (S)-3-Hydroxyoctanoyl-CoA <-> H2O + trans-Oct-2-enoyl-CoA  (cytosol)
   Genes: WGS_RS04700 or WGS_RS12410 or WP_001519183.1
   MetaNetX MNXR1867

120. 3-hydroxyacyl-CoA dehydrogenase (3-oxodecanoyl-CoA), EC 1.1.1.35
   3-Oxodecanoyl-CoA + H+ + NADH <-> (S)-3-Hydroxydecanoyl-CoA + NAD+  (cytosol)
   Genes: (unknown gene and (WGS_RS12410 or WGS_RS04700)) or (WGS_RS04700 or WGS_RS12410)
   MetaNetX MNXR2903

121. 3-hydroxyacyl-CoA dehydratase (3-hydroxydecanoyl-CoA), EC 4.2.1.17
   (S)-3-Hydroxydecanoyl-CoA <-> trans-Dec-2-enoyl-CoA + H2O  (cytosol)
   Genes: WGS_RS12410 or WGS_RS04700 or WP_001519183.1
   MetaNetX MNXR1868

122. 3-hydroxyacyl-CoA dehydrogenase (3-oxododecanoyl-CoA), EC 1.1.1.35
   3-Oxododecanoyl-CoA + H+ + NADH <-> (S)-3-Hydroxydodecanoyl-CoA + NAD+  (cytosol)
   Genes: (unknown gene and (WGS_RS04700 or WGS_RS12410)) or (WGS_RS04700 or WGS_RS12410)
   MetaNetX MNXR2904

123. 3-hydroxyacyl-CoA dehydratase (3-hydroxydodecanoyl-CoA), EC 4.2.1.17
   (S)-3-Hydroxydodecanoyl-CoA <-> trans-Dodec-2-enoyl-CoA + H2O  (cytosol)
   Genes: WGS_RS12410 or WGS_RS04700 or WP_001519183.1
   MetaNetX MNXR1869

124. 3-hydroxyacyl-CoA dehydrogenase (3-oxotetradecanoyl-CoA), EC 1.1.1.35
   3-Oxotetradecanoyl-CoA + H+ + NADH <-> (S)-3-Hydroxytetradecanoyl-CoA + NAD+  (cytosol)
   Genes: ((WGS_RS12410 or WGS_RS04700) and unknown gene) or (WGS_RS04700 or WGS_RS12410)
   MetaNetX MNXR2905

125. 3-hydroxyacyl-CoA dehydratase (3-hydroxytetradecanoyl-CoA), EC 4.2.1.17
   (S)-3-Hydroxytetradecanoyl-CoA <-> H2O + trans-Tetradec-2-enoyl-CoA  (cytosol)
   Genes: WGS_RS04700 or WGS_RS12410 or WP_001519183.1
   MetaNetX MNXR1870

126. 3-hydroxyacyl-CoA dehydrogenase (3-oxohexadecanoyl-CoA), EC 1.1.1.35
   3-oxopalmitoyl-CoA(4-) + H+ + NADH <-> (S)-3-Hydroxyhexadecanoyl-CoA + NAD+  (cytosol)
   Genes: (unknown gene and (WGS_RS04700 or WGS_RS12410)) or (WGS_RS12410 or WGS_RS04700)
   MetaNetX MNXR2906

127. 3-hydroxyacyl-CoA dehydratase (3-hydroxyhexadecanoyl-CoA), EC 4.2.1.17
   (S)-3-Hydroxyhexadecanoyl-CoA <-> H2O + trans-Hexadec-2-enoyl-CoA  (cytosol)
   Genes: WGS_RS12410 or WGS_RS04700 or WP_001519183.1
   MetaNetX MNXR1871

128. 3-hydroxyadipyl-CoA dehydrogenase (NADH), EC 1.1.1.35
   (3S)-3-Hydroxyadipyl-CoA + NAD+ -> H+ + NADH + 3-Oxoadipyl-CoA  (cytosol)
   Genes: ((WGS_RS12410 or WGS_RS04700) and unknown gene) or (WGS_RS04700 or WGS_RS12410)
   MetaNetX MNXR60328

129. Palmitoyl Coenzyme A Hydrolase
   docosanoylcoa + H2O <-> CoA + Behenic acid + H+  (cytosol)
   Genes: WGS_RS22035 or WGS_RS13320
   MetaNetX MNXR103463

130. Palmitoyl Coenzyme A Hydrolase, EC 3.1.2.2
   H2O + tetracosanoyl-CoA (n-C24:0CoA) <-> CoA + H+ + lignocerate  (cytosol)
   Genes: WGS_RS22035 or WGS_RS13320

131. RE3237
   H2O + nervonyl coenzyme A <-> CoA + H+ + nervonate  (cytosol)
   Genes: WGS_RS22035 or WGS_RS13320
   MetaNetX MNXR103843

132. RE3238
   11-cis-eicosenoyl-CoA + H2O <-> Eicosenoic acid + CoA + H+  (cytosol)
   Genes: WGS_RS22035 or WGS_RS13320
   MetaNetX MNXR103844

133. RE3239
   cis-13-docosenoyl-CoA + H2O <-> CoA + docosenoic acid (C22:1) + H+  (cytosol)
   Genes: WGS_RS22035 or WGS_RS13320
   MetaNetX MNXR103845

Subsystem: Fatty acid synthesis